modelSCE_Humantransferin (edkerk/pcSecYeastSpecies): Reactions with no subsystem (part 127 of 128)
Organism: Saccharomyces cerevisiae S288C
21260 reactions and 874 genes.

- 1950 H2O + 975 ATP + 975 GTP + 27 Ala-tRNA(Ala) + 34 Arg-tRNA(Arg) + 18 Asn-tRNA(Asn) + 28 Asp-tRNA(Asp) + 5 Cys-tRNA(Cys) + 20 Gln-tRNA(Gln) + 38 Glu-tRNA(Glu) + 31 Gly-tRNA(Gly) + 10 His-tRNA(His) + 30 Ile-tRNA(Ile) + 40 Leu-tRNA(Leu) + 53 Lys-tRNA(Lys) + 7 Met-tRNA(Met) + 16 Phe-tRNA(Phe) + 23 Pro-tRNA(Pro) + 31 Ser-tRNA(Ser) + 26 Thr-tRNA(Thr) + 8 Trp-tRNA(Trp) + 12 Tyr-tRNA(Tyr) + 30 Val-tRNA(Val) -> 1950 H+ + 1950 phosphate + 975 ADP + 975 GDP + 27 tRNA(Ala) + 34 tRNA(Arg) + 18 tRNA(Asn) + 28 tRNA(Asp) + 5 tRNA(Cys) + 20 tRNA(Gln) + 38 tRNA(Glu) + 31 tRNA(Gly) + 10 tRNA(His) + 30 tRNA(Ile) + 40 tRNA(Leu) + 53 tRNA(Lys) + 7 tRNA(Met) + 16 tRNA(Phe) + 23 tRNA(Pro) + 31 tRNA(Ser) + 26 tRNA(Thr) + 8 tRNA(Trp) + 12 tRNA(Tyr) + 30 tRNA(Val) + YNR053C_peptide in the cytoplasm. r_YNR053C_peptide_translation, no gene assigned.
- 1270 H2O + 635 ATP + 635 GTP + 16 Ala-tRNA(Ala) + 17 Arg-tRNA(Arg) + 18 Asn-tRNA(Asn) + 23 Asp-tRNA(Asp) + Cys-tRNA(Cys) + 18 Gln-tRNA(Gln) + 37 Glu-tRNA(Glu) + 16 Gly-tRNA(Gly) + 5 His-tRNA(His) + 18 Ile-tRNA(Ile) + 20 Leu-tRNA(Leu) + 44 Lys-tRNA(Lys) + 6 Met-tRNA(Met) + 11 Phe-tRNA(Phe) + 7 Pro-tRNA(Pro) + 26 Ser-tRNA(Ser) + 12 Thr-tRNA(Thr) + 2 Trp-tRNA(Trp) + 6 Tyr-tRNA(Tyr) + 14 Val-tRNA(Val) -> 1270 H+ + 1270 phosphate + 635 ADP + 635 GDP + 16 tRNA(Ala) + 17 tRNA(Arg) + 18 tRNA(Asn) + 23 tRNA(Asp) + tRNA(Cys) + 18 tRNA(Gln) + 37 tRNA(Glu) + 16 tRNA(Gly) + 5 tRNA(His) + 18 tRNA(Ile) + 20 tRNA(Leu) + 44 tRNA(Lys) + 6 tRNA(Met) + 11 tRNA(Phe) + 7 tRNA(Pro) + 26 tRNA(Ser) + 12 tRNA(Thr) + 2 tRNA(Trp) + 6 tRNA(Tyr) + 14 tRNA(Val) + YNR054C_peptide in the cytoplasm. r_YNR054C_peptide_translation, no gene assigned.
- 1474 H2O + 737 ATP + 737 GTP + 22 Ala-tRNA(Ala) + 16 Arg-tRNA(Arg) + 13 Asn-tRNA(Asn) + 15 Asp-tRNA(Asp) + 4 Cys-tRNA(Cys) + 9 Gln-tRNA(Gln) + 24 Glu-tRNA(Glu) + 33 Gly-tRNA(Gly) + 5 His-tRNA(His) + 40 Ile-tRNA(Ile) + 29 Leu-tRNA(Leu) + 29 Lys-tRNA(Lys) + 9 Met-tRNA(Met) + 13 Phe-tRNA(Phe) + 18 Pro-tRNA(Pro) + 31 Ser-tRNA(Ser) + 19 Thr-tRNA(Thr) + 4 Trp-tRNA(Trp) + 9 Tyr-tRNA(Tyr) + 26 Val-tRNA(Val) -> 1474 H+ + 1474 phosphate + 737 ADP + 737 GDP + 22 tRNA(Ala) + 16 tRNA(Arg) + 13 tRNA(Asn) + 15 tRNA(Asp) + 4 tRNA(Cys) + 9 tRNA(Gln) + 24 tRNA(Glu) + 33 tRNA(Gly) + 5 tRNA(His) + 40 tRNA(Ile) + 29 tRNA(Leu) + 29 tRNA(Lys) + 9 tRNA(Met) + 13 tRNA(Phe) + 18 tRNA(Pro) + 31 tRNA(Ser) + 19 tRNA(Thr) + 4 tRNA(Trp) + 9 tRNA(Tyr) + 26 tRNA(Val) + YOL010W_peptide in the cytoplasm. r_YOL010W_peptide_translation, no gene assigned.
- 1022 H2O + 511 ATP + 511 GTP + 13 Ala-tRNA(Ala) + 16 Arg-tRNA(Arg) + 7 Asn-tRNA(Asn) + 13 Asp-tRNA(Asp) + 4 Cys-tRNA(Cys) + 16 Gln-tRNA(Gln) + 22 Glu-tRNA(Glu) + 15 Gly-tRNA(Gly) + 4 His-tRNA(His) + 14 Ile-tRNA(Ile) + 18 Leu-tRNA(Leu) + 19 Lys-tRNA(Lys) + 2 Met-tRNA(Met) + 6 Phe-tRNA(Phe) + 10 Pro-tRNA(Pro) + 23 Ser-tRNA(Ser) + 17 Thr-tRNA(Thr) + Trp-tRNA(Trp) + 9 Tyr-tRNA(Tyr) + 26 Val-tRNA(Val) -> 1022 H+ + 1022 phosphate + 511 ADP + 511 GDP + 13 tRNA(Ala) + 16 tRNA(Arg) + 7 tRNA(Asn) + 13 tRNA(Asp) + 4 tRNA(Cys) + 16 tRNA(Gln) + 22 tRNA(Glu) + 15 tRNA(Gly) + 4 tRNA(His) + 14 tRNA(Ile) + 18 tRNA(Leu) + 19 tRNA(Lys) + 2 tRNA(Met) + 6 tRNA(Phe) + 10 tRNA(Pro) + 23 tRNA(Ser) + 17 tRNA(Thr) + tRNA(Trp) + 9 tRNA(Tyr) + 26 tRNA(Val) + YOL038W_peptide in the cytoplasm. r_YOL038W_peptide_translation, no gene assigned.
- 430 H2O + 215 ATP + 215 GTP + 22 Ala-tRNA(Ala) + 3 Asn-tRNA(Asn) + 8 Asp-tRNA(Asp) + 16 Glu-tRNA(Glu) + 10 Gly-tRNA(Gly) + 5 Ile-tRNA(Ile) + 10 Leu-tRNA(Leu) + 7 Lys-tRNA(Lys) + 3 Met-tRNA(Met) + 2 Phe-tRNA(Phe) + 3 Pro-tRNA(Pro) + 8 Ser-tRNA(Ser) + 3 Thr-tRNA(Thr) + 2 Tyr-tRNA(Tyr) + 5 Val-tRNA(Val) -> 430 H+ + 430 phosphate + 215 ADP + 215 GDP + 22 tRNA(Ala) + 3 tRNA(Asn) + 8 tRNA(Asp) + 16 tRNA(Glu) + 10 tRNA(Gly) + 5 tRNA(Ile) + 10 tRNA(Leu) + 7 tRNA(Lys) + 3 tRNA(Met) + 2 tRNA(Phe) + 3 tRNA(Pro) + 8 tRNA(Ser) + 3 tRNA(Thr) + 2 tRNA(Tyr) + 5 tRNA(Val) + YOL039W_peptide in the cytoplasm. r_YOL039W_peptide_translation, no gene assigned.
- 574 H2O + 287 ATP + 287 GTP + 14 Ala-tRNA(Ala) + 14 Arg-tRNA(Arg) + 5 Asn-tRNA(Asn) + 2 Asp-tRNA(Asp) + 2 Gln-tRNA(Gln) + 9 Glu-tRNA(Glu) + 10 Gly-tRNA(Gly) + 4 His-tRNA(His) + 7 Ile-tRNA(Ile) + 9 Leu-tRNA(Leu) + 12 Lys-tRNA(Lys) + 9 Met-tRNA(Met) + 7 Phe-tRNA(Phe) + 9 Pro-tRNA(Pro) + 7 Ser-tRNA(Ser) + 8 Thr-tRNA(Thr) + 4 Tyr-tRNA(Tyr) + 11 Val-tRNA(Val) -> 574 H+ + 574 phosphate + 287 ADP + 287 GDP + 14 tRNA(Ala) + 14 tRNA(Arg) + 5 tRNA(Asn) + 2 tRNA(Asp) + 2 tRNA(Gln) + 9 tRNA(Glu) + 10 tRNA(Gly) + 4 tRNA(His) + 7 tRNA(Ile) + 9 tRNA(Leu) + 12 tRNA(Lys) + 9 tRNA(Met) + 7 tRNA(Phe) + 9 tRNA(Pro) + 7 tRNA(Ser) + 8 tRNA(Thr) + 4 tRNA(Tyr) + 11 tRNA(Val) + YOL040C_peptide in the cytoplasm. r_YOL040C_peptide_translation, no gene assigned.
- 1842 H2O + 921 ATP + 921 GTP + 35 Ala-tRNA(Ala) + 27 Arg-tRNA(Arg) + 21 Asn-tRNA(Asn) + 29 Asp-tRNA(Asp) + 4 Cys-tRNA(Cys) + 13 Gln-tRNA(Gln) + 47 Glu-tRNA(Glu) + 20 Gly-tRNA(Gly) + 7 His-tRNA(His) + 24 Ile-tRNA(Ile) + 28 Leu-tRNA(Leu) + 70 Lys-tRNA(Lys) + 5 Met-tRNA(Met) + 18 Phe-tRNA(Phe) + 13 Pro-tRNA(Pro) + 38 Ser-tRNA(Ser) + 27 Thr-tRNA(Thr) + Trp-tRNA(Trp) + 7 Tyr-tRNA(Tyr) + 26 Val-tRNA(Val) -> 1842 H+ + 1842 phosphate + 921 ADP + 921 GDP + 35 tRNA(Ala) + 27 tRNA(Arg) + 21 tRNA(Asn) + 29 tRNA(Asp) + 4 tRNA(Cys) + 13 tRNA(Gln) + 47 tRNA(Glu) + 20 tRNA(Gly) + 7 tRNA(His) + 24 tRNA(Ile) + 28 tRNA(Leu) + 70 tRNA(Lys) + 5 tRNA(Met) + 18 tRNA(Phe) + 13 tRNA(Pro) + 38 tRNA(Ser) + 27 tRNA(Thr) + tRNA(Trp) + 7 tRNA(Tyr) + 26 tRNA(Val) + YOL041C_peptide in the cytoplasm. r_YOL041C_peptide_translation, no gene assigned.
- 1170 H2O + 585 ATP + 585 GTP + 15 Ala-tRNA(Ala) + 16 Arg-tRNA(Arg) + 19 Asn-tRNA(Asn) + 14 Asp-tRNA(Asp) + 2 Cys-tRNA(Cys) + 14 Gln-tRNA(Gln) + 22 Glu-tRNA(Glu) + 13 Gly-tRNA(Gly) + 9 His-tRNA(His) + 18 Ile-tRNA(Ile) + 28 Leu-tRNA(Leu) + 29 Lys-tRNA(Lys) + 6 Met-tRNA(Met) + 13 Phe-tRNA(Phe) + 14 Pro-tRNA(Pro) + 23 Ser-tRNA(Ser) + 8 Thr-tRNA(Thr) + 2 Trp-tRNA(Trp) + 10 Tyr-tRNA(Tyr) + 17 Val-tRNA(Val) -> 1170 H+ + 1170 phosphate + 585 ADP + 585 GDP + 15 tRNA(Ala) + 16 tRNA(Arg) + 19 tRNA(Asn) + 14 tRNA(Asp) + 2 tRNA(Cys) + 14 tRNA(Gln) + 22 tRNA(Glu) + 13 tRNA(Gly) + 9 tRNA(His) + 18 tRNA(Ile) + 28 tRNA(Leu) + 29 tRNA(Lys) + 6 tRNA(Met) + 13 tRNA(Phe) + 14 tRNA(Pro) + 23 tRNA(Ser) + 8 tRNA(Thr) + 2 tRNA(Trp) + 10 tRNA(Tyr) + 17 tRNA(Val) + YOL077C_peptide in the cytoplasm. r_YOL077C_peptide_translation, no gene assigned.
- 750 H2O + 375 ATP + 375 GTP + 20 Ala-tRNA(Ala) + 22 Arg-tRNA(Arg) + 6 Asn-tRNA(Asn) + 6 Asp-tRNA(Asp) + Cys-tRNA(Cys) + 4 Gln-tRNA(Gln) + 5 Glu-tRNA(Glu) + 15 Gly-tRNA(Gly) + 5 His-tRNA(His) + 8 Ile-tRNA(Ile) + 15 Leu-tRNA(Leu) + 19 Lys-tRNA(Lys) + 3 Met-tRNA(Met) + 9 Phe-tRNA(Phe) + 9 Pro-tRNA(Pro) + 9 Ser-tRNA(Ser) + 13 Thr-tRNA(Thr) + 2 Tyr-tRNA(Tyr) + 16 Val-tRNA(Val) -> 750 H+ + 750 phosphate + 375 ADP + 375 GDP + 20 tRNA(Ala) + 22 tRNA(Arg) + 6 tRNA(Asn) + 6 tRNA(Asp) + tRNA(Cys) + 4 tRNA(Gln) + 5 tRNA(Glu) + 15 tRNA(Gly) + 5 tRNA(His) + 8 tRNA(Ile) + 15 tRNA(Leu) + 19 tRNA(Lys) + 3 tRNA(Met) + 9 tRNA(Phe) + 9 tRNA(Pro) + 9 tRNA(Ser) + 13 tRNA(Thr) + 2 tRNA(Tyr) + 16 tRNA(Val) + YOL120C_peptide in the cytoplasm. r_YOL120C_peptide_translation, no gene assigned.
- 582 H2O + 291 ATP + 291 GTP + 13 Ala-tRNA(Ala) + 12 Arg-tRNA(Arg) + 5 Asn-tRNA(Asn) + 8 Asp-tRNA(Asp) + 8 Gln-tRNA(Gln) + 9 Glu-tRNA(Glu) + 15 Gly-tRNA(Gly) + 2 His-tRNA(His) + 10 Ile-tRNA(Ile) + 8 Leu-tRNA(Leu) + 11 Lys-tRNA(Lys) + 4 Met-tRNA(Met) + 3 Phe-tRNA(Phe) + 6 Pro-tRNA(Pro) + 10 Ser-tRNA(Ser) + 2 Thr-tRNA(Thr) + Trp-tRNA(Trp) + 6 Tyr-tRNA(Tyr) + 12 Val-tRNA(Val) -> 582 H+ + 582 phosphate + 291 ADP + 291 GDP + 13 tRNA(Ala) + 12 tRNA(Arg) + 5 tRNA(Asn) + 8 tRNA(Asp) + 8 tRNA(Gln) + 9 tRNA(Glu) + 15 tRNA(Gly) + 2 tRNA(His) + 10 tRNA(Ile) + 8 tRNA(Leu) + 11 tRNA(Lys) + 4 tRNA(Met) + 3 tRNA(Phe) + 6 tRNA(Pro) + 10 tRNA(Ser) + 2 tRNA(Thr) + tRNA(Trp) + 6 tRNA(Tyr) + 12 tRNA(Val) + YOL121C_peptide in the cytoplasm. r_YOL121C_peptide_translation, no gene assigned.
- 574 H2O + 287 ATP + 287 GTP + 19 Ala-tRNA(Ala) + 7 Arg-tRNA(Arg) + 7 Asn-tRNA(Asn) + 6 Asp-tRNA(Asp) + 3 Gln-tRNA(Gln) + 5 Glu-tRNA(Glu) + 5 Gly-tRNA(Gly) + His-tRNA(His) + 7 Ile-tRNA(Ile) + 11 Leu-tRNA(Leu) + 22 Lys-tRNA(Lys) + 4 Met-tRNA(Met) + 2 Phe-tRNA(Phe) + 6 Pro-tRNA(Pro) + 6 Ser-tRNA(Ser) + 10 Thr-tRNA(Thr) + 8 Tyr-tRNA(Tyr) + 14 Val-tRNA(Val) -> 574 H+ + 574 phosphate + 287 ADP + 287 GDP + 19 tRNA(Ala) + 7 tRNA(Arg) + 7 tRNA(Asn) + 6 tRNA(Asp) + 3 tRNA(Gln) + 5 tRNA(Glu) + 5 tRNA(Gly) + tRNA(His) + 7 tRNA(Ile) + 11 tRNA(Leu) + 22 tRNA(Lys) + 4 tRNA(Met) + 2 tRNA(Phe) + 6 tRNA(Pro) + 6 tRNA(Ser) + 10 tRNA(Thr) + 8 tRNA(Tyr) + 14 tRNA(Val) + YOL127W_peptide in the cytoplasm. r_YOL127W_peptide_translation, no gene assigned.
- 1942 H2O + 971 ATP + 971 GTP + 18 Ala-tRNA(Ala) + 26 Arg-tRNA(Arg) + 43 Asn-tRNA(Asn) + 41 Asp-tRNA(Asp) + 4 Cys-tRNA(Cys) + 19 Gln-tRNA(Gln) + 51 Glu-tRNA(Glu) + 20 Gly-tRNA(Gly) + 11 His-tRNA(His) + 18 Ile-tRNA(Ile) + 36 Leu-tRNA(Leu) + 55 Lys-tRNA(Lys) + 11 Met-tRNA(Met) + 27 Phe-tRNA(Phe) + 14 Pro-tRNA(Pro) + 27 Ser-tRNA(Ser) + 20 Thr-tRNA(Thr) + 9 Trp-tRNA(Trp) + 9 Tyr-tRNA(Tyr) + 26 Val-tRNA(Val) -> 1942 H+ + 1942 phosphate + 971 ADP + 971 GDP + 18 tRNA(Ala) + 26 tRNA(Arg) + 43 tRNA(Asn) + 41 tRNA(Asp) + 4 tRNA(Cys) + 19 tRNA(Gln) + 51 tRNA(Glu) + 20 tRNA(Gly) + 11 tRNA(His) + 18 tRNA(Ile) + 36 tRNA(Leu) + 55 tRNA(Lys) + 11 tRNA(Met) + 27 tRNA(Phe) + 14 tRNA(Pro) + 27 tRNA(Ser) + 20 tRNA(Thr) + 9 tRNA(Trp) + 9 tRNA(Tyr) + 26 tRNA(Val) + YOL144W_peptide in the cytoplasm. r_YOL144W_peptide_translation, no gene assigned.
- 1022 H2O + 511 ATP + 511 GTP + 14 Ala-tRNA(Ala) + 19 Arg-tRNA(Arg) + 17 Asn-tRNA(Asn) + 11 Asp-tRNA(Asp) + 5 Cys-tRNA(Cys) + 12 Gln-tRNA(Gln) + 15 Glu-tRNA(Glu) + 10 Gly-tRNA(Gly) + 5 His-tRNA(His) + 10 Ile-tRNA(Ile) + 20 Leu-tRNA(Leu) + 34 Lys-tRNA(Lys) + 5 Met-tRNA(Met) + 5 Phe-tRNA(Phe) + 13 Pro-tRNA(Pro) + 22 Ser-tRNA(Ser) + 13 Thr-tRNA(Thr) + 6 Tyr-tRNA(Tyr) + 19 Val-tRNA(Val) -> 1022 H+ + 1022 phosphate + 511 ADP + 511 GDP + 14 tRNA(Ala) + 19 tRNA(Arg) + 17 tRNA(Asn) + 11 tRNA(Asp) + 5 tRNA(Cys) + 12 tRNA(Gln) + 15 tRNA(Glu) + 10 tRNA(Gly) + 5 tRNA(His) + 10 tRNA(Ile) + 20 tRNA(Leu) + 34 tRNA(Lys) + 5 tRNA(Met) + 5 tRNA(Phe) + 13 tRNA(Pro) + 22 tRNA(Ser) + 13 tRNA(Thr) + 6 tRNA(Tyr) + 19 tRNA(Val) + YOR004W_peptide in the cytoplasm. r_YOR004W_peptide_translation, no gene assigned.
- 1038 H2O + 519 ATP + 519 GTP + 7 Ala-tRNA(Ala) + 14 Arg-tRNA(Arg) + 5 Asn-tRNA(Asn) + 24 Asp-tRNA(Asp) + 6 Cys-tRNA(Cys) + 12 Gln-tRNA(Gln) + 15 Glu-tRNA(Glu) + 16 Gly-tRNA(Gly) + 7 His-tRNA(His) + 13 Ile-tRNA(Ile) + 26 Leu-tRNA(Leu) + 19 Lys-tRNA(Lys) + 9 Met-tRNA(Met) + 12 Phe-tRNA(Phe) + 11 Pro-tRNA(Pro) + 19 Ser-tRNA(Ser) + 11 Thr-tRNA(Thr) + 2 Trp-tRNA(Trp) + 14 Tyr-tRNA(Tyr) + 17 Val-tRNA(Val) -> 1038 H+ + 1038 phosphate + 519 ADP + 519 GDP + 7 tRNA(Ala) + 14 tRNA(Arg) + 5 tRNA(Asn) + 24 tRNA(Asp) + 6 tRNA(Cys) + 12 tRNA(Gln) + 15 tRNA(Glu) + 16 tRNA(Gly) + 7 tRNA(His) + 13 tRNA(Ile) + 26 tRNA(Leu) + 19 tRNA(Lys) + 9 tRNA(Met) + 12 tRNA(Phe) + 11 tRNA(Pro) + 19 tRNA(Ser) + 11 tRNA(Thr) + 2 tRNA(Trp) + 14 tRNA(Tyr) + 17 tRNA(Val) + YOR039W_peptide in the cytoplasm. r_YOR039W_peptide_translation, no gene assigned.
- 4030 H2O + 2015 ATP + 2015 GTP + 58 Ala-tRNA(Ala) + 60 Arg-tRNA(Arg) + 83 Asn-tRNA(Asn) + 60 Asp-tRNA(Asp) + 10 Cys-tRNA(Cys) + 40 Gln-tRNA(Gln) + 77 Glu-tRNA(Glu) + 51 Gly-tRNA(Gly) + 21 His-tRNA(His) + 55 Ile-tRNA(Ile) + 83 Leu-tRNA(Leu) + 70 Lys-tRNA(Lys) + 27 Met-tRNA(Met) + 44 Phe-tRNA(Phe) + 55 Pro-tRNA(Pro) + 63 Ser-tRNA(Ser) + 39 Thr-tRNA(Thr) + 14 Trp-tRNA(Trp) + 42 Tyr-tRNA(Tyr) + 55 Val-tRNA(Val) -> 4030 H+ + 4030 phosphate + 2015 ADP + 2015 GDP + 58 tRNA(Ala) + 60 tRNA(Arg) + 83 tRNA(Asn) + 60 tRNA(Asp) + 10 tRNA(Cys) + 40 tRNA(Gln) + 77 tRNA(Glu) + 51 tRNA(Gly) + 21 tRNA(His) + 55 tRNA(Ile) + 83 tRNA(Leu) + 70 tRNA(Lys) + 27 tRNA(Met) + 44 tRNA(Phe) + 55 tRNA(Pro) + 63 tRNA(Ser) + 39 tRNA(Thr) + 14 tRNA(Trp) + 42 tRNA(Tyr) + 55 tRNA(Val) + YOR048C_peptide in the cytoplasm. r_YOR048C_peptide_translation, no gene assigned.
- 1362 H2O + 681 ATP + 681 GTP + 13 Ala-tRNA(Ala) + 15 Arg-tRNA(Arg) + 17 Asn-tRNA(Asn) + 21 Asp-tRNA(Asp) + 5 Cys-tRNA(Cys) + 11 Gln-tRNA(Gln) + 20 Glu-tRNA(Glu) + 18 Gly-tRNA(Gly) + 8 His-tRNA(His) + 23 Ile-tRNA(Ile) + 34 Leu-tRNA(Leu) + 31 Lys-tRNA(Lys) + 9 Met-tRNA(Met) + 14 Phe-tRNA(Phe) + 17 Pro-tRNA(Pro) + 16 Ser-tRNA(Ser) + 16 Thr-tRNA(Thr) + 5 Trp-tRNA(Trp) + 21 Tyr-tRNA(Tyr) + 26 Val-tRNA(Val) -> 1362 H+ + 1362 phosphate + 681 ADP + 681 GDP + 13 tRNA(Ala) + 15 tRNA(Arg) + 17 tRNA(Asn) + 21 tRNA(Asp) + 5 tRNA(Cys) + 11 tRNA(Gln) + 20 tRNA(Glu) + 18 tRNA(Gly) + 8 tRNA(His) + 23 tRNA(Ile) + 34 tRNA(Leu) + 31 tRNA(Lys) + 9 tRNA(Met) + 14 tRNA(Phe) + 17 tRNA(Pro) + 16 tRNA(Ser) + 16 tRNA(Thr) + 5 tRNA(Trp) + 21 tRNA(Tyr) + 26 tRNA(Val) + YOR061W_peptide in the cytoplasm. r_YOR061W_peptide_translation, no gene assigned.
- 1554 H2O + 777 ATP + 777 GTP + 33 Ala-tRNA(Ala) + 33 Arg-tRNA(Arg) + 8 Asn-tRNA(Asn) + 16 Asp-tRNA(Asp) + 2 Cys-tRNA(Cys) + 7 Gln-tRNA(Gln) + 20 Glu-tRNA(Glu) + 31 Gly-tRNA(Gly) + 17 His-tRNA(His) + 18 Ile-tRNA(Ile) + 21 Leu-tRNA(Leu) + 43 Lys-tRNA(Lys) + 8 Met-tRNA(Met) + 15 Phe-tRNA(Phe) + 14 Pro-tRNA(Pro) + 21 Ser-tRNA(Ser) + 27 Thr-tRNA(Thr) + 7 Trp-tRNA(Trp) + 12 Tyr-tRNA(Tyr) + 35 Val-tRNA(Val) -> 1554 H+ + 1554 phosphate + 777 ADP + 777 GDP + 33 tRNA(Ala) + 33 tRNA(Arg) + 8 tRNA(Asn) + 16 tRNA(Asp) + 2 tRNA(Cys) + 7 tRNA(Gln) + 20 tRNA(Glu) + 31 tRNA(Gly) + 17 tRNA(His) + 18 tRNA(Ile) + 21 tRNA(Leu) + 43 tRNA(Lys) + 8 tRNA(Met) + 15 tRNA(Phe) + 14 tRNA(Pro) + 21 tRNA(Ser) + 27 tRNA(Thr) + 7 tRNA(Trp) + 12 tRNA(Tyr) + 35 tRNA(Val) + YOR063W_peptide in the cytoplasm. r_YOR063W_peptide_translation, no gene assigned.
- 862 H2O + 431 ATP + 431 GTP + 12 Ala-tRNA(Ala) + 14 Arg-tRNA(Arg) + 8 Asn-tRNA(Asn) + 20 Asp-tRNA(Asp) + 13 Gln-tRNA(Gln) + 24 Glu-tRNA(Glu) + 6 Gly-tRNA(Gly) + 4 His-tRNA(His) + 8 Ile-tRNA(Ile) + 17 Leu-tRNA(Leu) + 28 Lys-tRNA(Lys) + 2 Met-tRNA(Met) + 3 Phe-tRNA(Phe) + 4 Pro-tRNA(Pro) + 26 Ser-tRNA(Ser) + 11 Thr-tRNA(Thr) + Trp-tRNA(Trp) + 2 Tyr-tRNA(Tyr) + 12 Val-tRNA(Val) -> 862 H+ + 862 phosphate + 431 ADP + 431 GDP + 12 tRNA(Ala) + 14 tRNA(Arg) + 8 tRNA(Asn) + 20 tRNA(Asp) + 13 tRNA(Gln) + 24 tRNA(Glu) + 6 tRNA(Gly) + 4 tRNA(His) + 8 tRNA(Ile) + 17 tRNA(Leu) + 28 tRNA(Lys) + 2 tRNA(Met) + 3 tRNA(Phe) + 4 tRNA(Pro) + 26 tRNA(Ser) + 11 tRNA(Thr) + tRNA(Trp) + 2 tRNA(Tyr) + 12 tRNA(Val) + YOR078W_peptide in the cytoplasm. r_YOR078W_peptide_translation, no gene assigned.
- 766 H2O + 383 ATP + 383 GTP + 13 Ala-tRNA(Ala) + 13 Arg-tRNA(Arg) + 3 Asn-tRNA(Asn) + 7 Asp-tRNA(Asp) + 14 Gln-tRNA(Gln) + 15 Glu-tRNA(Glu) + 7 Gly-tRNA(Gly) + 4 His-tRNA(His) + 12 Ile-tRNA(Ile) + 21 Leu-tRNA(Leu) + 19 Lys-tRNA(Lys) + 2 Met-tRNA(Met) + 9 Phe-tRNA(Phe) + 11 Pro-tRNA(Pro) + 12 Ser-tRNA(Ser) + 9 Thr-tRNA(Thr) + 3 Tyr-tRNA(Tyr) + 17 Val-tRNA(Val) -> 766 H+ + 766 phosphate + 383 ADP + 383 GDP + 13 tRNA(Ala) + 13 tRNA(Arg) + 3 tRNA(Asn) + 7 tRNA(Asp) + 14 tRNA(Gln) + 15 tRNA(Glu) + 7 tRNA(Gly) + 4 tRNA(His) + 12 tRNA(Ile) + 21 tRNA(Leu) + 19 tRNA(Lys) + 2 tRNA(Met) + 9 tRNA(Phe) + 11 tRNA(Pro) + 12 tRNA(Ser) + 9 tRNA(Thr) + 3 tRNA(Tyr) + 17 tRNA(Val) + YOR096W_peptide in the cytoplasm. r_YOR096W_peptide_translation, no gene assigned.
- 1742 H2O + 871 ATP + 871 GTP + 36 Ala-tRNA(Ala) + 24 Arg-tRNA(Arg) + 21 Asn-tRNA(Asn) + 37 Asp-tRNA(Asp) + Cys-tRNA(Cys) + 20 Gln-tRNA(Gln) + 36 Glu-tRNA(Glu) + 23 Gly-tRNA(Gly) + 3 His-tRNA(His) + 21 Ile-tRNA(Ile) + 48 Leu-tRNA(Leu) + 33 Lys-tRNA(Lys) + 14 Met-tRNA(Met) + 13 Phe-tRNA(Phe) + 16 Pro-tRNA(Pro) + 26 Ser-tRNA(Ser) + 24 Thr-tRNA(Thr) + Trp-tRNA(Trp) + 6 Tyr-tRNA(Tyr) + 32 Val-tRNA(Val) -> 1742 H+ + 1742 phosphate + 871 ADP + 871 GDP + 36 tRNA(Ala) + 24 tRNA(Arg) + 21 tRNA(Asn) + 37 tRNA(Asp) + tRNA(Cys) + 20 tRNA(Gln) + 36 tRNA(Glu) + 23 tRNA(Gly) + 3 tRNA(His) + 21 tRNA(Ile) + 48 tRNA(Leu) + 33 tRNA(Lys) + 14 tRNA(Met) + 13 tRNA(Phe) + 16 tRNA(Pro) + 26 tRNA(Ser) + 24 tRNA(Thr) + tRNA(Trp) + 6 tRNA(Tyr) + 32 tRNA(Val) + YOR117W_peptide in the cytoplasm. r_YOR117W_peptide_translation, no gene assigned.
- 1050 H2O + 525 ATP + 525 GTP + 26 Ala-tRNA(Ala) + 8 Arg-tRNA(Arg) + 13 Asn-tRNA(Asn) + 13 Asp-tRNA(Asp) + 4 Cys-tRNA(Cys) + 12 Gln-tRNA(Gln) + 14 Glu-tRNA(Glu) + 21 Gly-tRNA(Gly) + 9 His-tRNA(His) + 18 Ile-tRNA(Ile) + 21 Leu-tRNA(Leu) + 15 Lys-tRNA(Lys) + 5 Met-tRNA(Met) + 6 Phe-tRNA(Phe) + 7 Pro-tRNA(Pro) + 21 Ser-tRNA(Ser) + 18 Thr-tRNA(Thr) + 3 Trp-tRNA(Trp) + 9 Tyr-tRNA(Tyr) + 19 Val-tRNA(Val) -> 1050 H+ + 1050 phosphate + 525 ADP + 525 GDP + 26 tRNA(Ala) + 8 tRNA(Arg) + 13 tRNA(Asn) + 13 tRNA(Asp) + 4 tRNA(Cys) + 12 tRNA(Gln) + 14 tRNA(Glu) + 21 tRNA(Gly) + 9 tRNA(His) + 18 tRNA(Ile) + 21 tRNA(Leu) + 15 tRNA(Lys) + 5 tRNA(Met) + 6 tRNA(Phe) + 7 tRNA(Pro) + 21 tRNA(Ser) + 18 tRNA(Thr) + 3 tRNA(Trp) + 9 tRNA(Tyr) + 19 tRNA(Val) + YOR157C_peptide in the cytoplasm. r_YOR157C_peptide_translation, no gene assigned.
- 258 H2O + 129 ATP + 129 GTP + 4 Ala-tRNA(Ala) + 7 Arg-tRNA(Arg) + 3 Asn-tRNA(Asn) + 2 Gln-tRNA(Gln) + 2 Glu-tRNA(Glu) + 5 Gly-tRNA(Gly) + His-tRNA(His) + 4 Leu-tRNA(Leu) + 11 Lys-tRNA(Lys) + 3 Met-tRNA(Met) + Phe-tRNA(Phe) + 5 Pro-tRNA(Pro) + 3 Ser-tRNA(Ser) + 4 Thr-tRNA(Thr) + 2 Tyr-tRNA(Tyr) + 7 Val-tRNA(Val) -> 258 H+ + 258 phosphate + 129 ADP + 129 GDP + 4 tRNA(Ala) + 7 tRNA(Arg) + 3 tRNA(Asn) + 2 tRNA(Gln) + 2 tRNA(Glu) + 5 tRNA(Gly) + tRNA(His) + 4 tRNA(Leu) + 11 tRNA(Lys) + 3 tRNA(Met) + tRNA(Phe) + 5 tRNA(Pro) + 3 tRNA(Ser) + 4 tRNA(Thr) + 2 tRNA(Tyr) + 7 tRNA(Val) + YOR182C_peptide in the cytoplasm. r_YOR182C_peptide_translation, no gene assigned.
- 2846 H2O + 1423 ATP + 1423 GTP + 39 Ala-tRNA(Ala) + 32 Arg-tRNA(Arg) + 38 Asn-tRNA(Asn) + 33 Asp-tRNA(Asp) + 5 Cys-tRNA(Cys) + 32 Gln-tRNA(Gln) + 70 Glu-tRNA(Glu) + 24 Gly-tRNA(Gly) + 9 His-tRNA(His) + 43 Ile-tRNA(Ile) + 72 Leu-tRNA(Leu) + 77 Lys-tRNA(Lys) + 17 Met-tRNA(Met) + 32 Phe-tRNA(Phe) + 23 Pro-tRNA(Pro) + 60 Ser-tRNA(Ser) + 42 Thr-tRNA(Thr) + 5 Trp-tRNA(Trp) + 21 Tyr-tRNA(Tyr) + 37 Val-tRNA(Val) -> 2846 H+ + 2846 phosphate + 1423 ADP + 1423 GDP + 39 tRNA(Ala) + 32 tRNA(Arg) + 38 tRNA(Asn) + 33 tRNA(Asp) + 5 tRNA(Cys) + 32 tRNA(Gln) + 70 tRNA(Glu) + 24 tRNA(Gly) + 9 tRNA(His) + 43 tRNA(Ile) + 72 tRNA(Leu) + 77 tRNA(Lys) + 17 tRNA(Met) + 32 tRNA(Phe) + 23 tRNA(Pro) + 60 tRNA(Ser) + 42 tRNA(Thr) + 5 tRNA(Trp) + 21 tRNA(Tyr) + 37 tRNA(Val) + YOR206W_peptide in the cytoplasm. r_YOR206W_peptide_translation, no gene assigned.
- 434 H2O + 217 ATP + 217 GTP + 8 Ala-tRNA(Ala) + 11 Arg-tRNA(Arg) + 7 Asn-tRNA(Asn) + 3 Gln-tRNA(Gln) + 4 Glu-tRNA(Glu) + 8 Gly-tRNA(Gly) + 3 His-tRNA(His) + 6 Ile-tRNA(Ile) + 6 Leu-tRNA(Leu) + 9 Lys-tRNA(Lys) + 3 Met-tRNA(Met) + 4 Phe-tRNA(Phe) + 4 Pro-tRNA(Pro) + 9 Ser-tRNA(Ser) + 5 Thr-tRNA(Thr) + Trp-tRNA(Trp) + 6 Tyr-tRNA(Tyr) + 11 Val-tRNA(Val) -> 434 H+ + 434 phosphate + 217 ADP + 217 GDP + 8 tRNA(Ala) + 11 tRNA(Arg) + 7 tRNA(Asn) + 3 tRNA(Gln) + 4 tRNA(Glu) + 8 tRNA(Gly) + 3 tRNA(His) + 6 tRNA(Ile) + 6 tRNA(Leu) + 9 tRNA(Lys) + 3 tRNA(Met) + 4 tRNA(Phe) + 4 tRNA(Pro) + 9 tRNA(Ser) + 5 tRNA(Thr) + tRNA(Trp) + 6 tRNA(Tyr) + 11 tRNA(Val) + YOR234C_peptide in the cytoplasm. r_YOR234C_peptide_translation, no gene assigned.
- 1754 H2O + 877 ATP + 877 GTP + 28 Ala-tRNA(Ala) + 31 Arg-tRNA(Arg) + 15 Asn-tRNA(Asn) + 29 Asp-tRNA(Asp) + 2 Cys-tRNA(Cys) + 21 Gln-tRNA(Gln) + 45 Glu-tRNA(Glu) + 32 Gly-tRNA(Gly) + 9 His-tRNA(His) + 34 Ile-tRNA(Ile) + 38 Leu-tRNA(Leu) + 32 Lys-tRNA(Lys) + 12 Met-tRNA(Met) + 16 Phe-tRNA(Phe) + 22 Pro-tRNA(Pro) + 17 Ser-tRNA(Ser) + 25 Thr-tRNA(Thr) + 9 Tyr-tRNA(Tyr) + 21 Val-tRNA(Val) -> 1754 H+ + 1754 phosphate + 877 ADP + 877 GDP + 28 tRNA(Ala) + 31 tRNA(Arg) + 15 tRNA(Asn) + 29 tRNA(Asp) + 2 tRNA(Cys) + 21 tRNA(Gln) + 45 tRNA(Glu) + 32 tRNA(Gly) + 9 tRNA(His) + 34 tRNA(Ile) + 38 tRNA(Leu) + 32 tRNA(Lys) + 12 tRNA(Met) + 16 tRNA(Phe) + 22 tRNA(Pro) + 17 tRNA(Ser) + 25 tRNA(Thr) + 9 tRNA(Tyr) + 21 tRNA(Val) + YOR259C_peptide in the cytoplasm. r_YOR259C_peptide_translation, no gene assigned.
- 1358 H2O + 679 ATP + 679 GTP + 16 Ala-tRNA(Ala) + 11 Arg-tRNA(Arg) + 26 Asn-tRNA(Asn) + 27 Asp-tRNA(Asp) + 3 Cys-tRNA(Cys) + 16 Gln-tRNA(Gln) + 28 Glu-tRNA(Glu) + 14 Gly-tRNA(Gly) + 8 His-tRNA(His) + 26 Ile-tRNA(Ile) + 39 Leu-tRNA(Leu) + 34 Lys-tRNA(Lys) + 5 Met-tRNA(Met) + 7 Phe-tRNA(Phe) + 10 Pro-tRNA(Pro) + 20 Ser-tRNA(Ser) + 17 Thr-tRNA(Thr) + 2 Trp-tRNA(Trp) + 7 Tyr-tRNA(Tyr) + 23 Val-tRNA(Val) -> 1358 H+ + 1358 phosphate + 679 ADP + 679 GDP + 16 tRNA(Ala) + 11 tRNA(Arg) + 26 tRNA(Asn) + 27 tRNA(Asp) + 3 tRNA(Cys) + 16 tRNA(Gln) + 28 tRNA(Glu) + 14 tRNA(Gly) + 8 tRNA(His) + 26 tRNA(Ile) + 39 tRNA(Leu) + 34 tRNA(Lys) + 5 tRNA(Met) + 7 tRNA(Phe) + 10 tRNA(Pro) + 20 tRNA(Ser) + 17 tRNA(Thr) + 2 tRNA(Trp) + 7 tRNA(Tyr) + 23 tRNA(Val) + YOR261C_peptide in the cytoplasm. r_YOR261C_peptide_translation, no gene assigned.
- 3042 H2O + 1521 ATP + 1521 GTP + 43 Ala-tRNA(Ala) + 31 Arg-tRNA(Arg) + 67 Asn-tRNA(Asn) + 56 Asp-tRNA(Asp) + 19 Cys-tRNA(Cys) + 45 Gln-tRNA(Gln) + 36 Glu-tRNA(Glu) + 28 Gly-tRNA(Gly) + 47 His-tRNA(His) + 36 Ile-tRNA(Ile) + 42 Leu-tRNA(Leu) + 56 Lys-tRNA(Lys) + 16 Met-tRNA(Met) + 20 Phe-tRNA(Phe) + 40 Pro-tRNA(Pro) + 72 Ser-tRNA(Ser) + 45 Thr-tRNA(Thr) + 3 Trp-tRNA(Trp) + 21 Tyr-tRNA(Tyr) + 37 Val-tRNA(Val) -> 3042 H+ + 3042 phosphate + 1521 ADP + 1521 GDP + 43 tRNA(Ala) + 31 tRNA(Arg) + 67 tRNA(Asn) + 56 tRNA(Asp) + 19 tRNA(Cys) + 45 tRNA(Gln) + 36 tRNA(Glu) + 28 tRNA(Gly) + 47 tRNA(His) + 36 tRNA(Ile) + 42 tRNA(Leu) + 56 tRNA(Lys) + 16 tRNA(Met) + 20 tRNA(Phe) + 40 tRNA(Pro) + 72 tRNA(Ser) + 45 tRNA(Thr) + 3 tRNA(Trp) + 21 tRNA(Tyr) + 37 tRNA(Val) + YOR267C_peptide in the cytoplasm. r_YOR267C_peptide_translation, no gene assigned.
- 1846 H2O + 923 ATP + 923 GTP + 21 Ala-tRNA(Ala) + 23 Arg-tRNA(Arg) + 23 Asn-tRNA(Asn) + 37 Asp-tRNA(Asp) + 4 Cys-tRNA(Cys) + 17 Gln-tRNA(Gln) + 22 Glu-tRNA(Glu) + 26 Gly-tRNA(Gly) + 12 His-tRNA(His) + 32 Ile-tRNA(Ile) + 41 Leu-tRNA(Leu) + 33 Lys-tRNA(Lys) + 6 Met-tRNA(Met) + 10 Phe-tRNA(Phe) + 15 Pro-tRNA(Pro) + 51 Ser-tRNA(Ser) + 34 Thr-tRNA(Thr) + 7 Trp-tRNA(Trp) + 14 Tyr-tRNA(Tyr) + 33 Val-tRNA(Val) -> 1846 H+ + 1846 phosphate + 923 ADP + 923 GDP + 21 tRNA(Ala) + 23 tRNA(Arg) + 23 tRNA(Asn) + 37 tRNA(Asp) + 4 tRNA(Cys) + 17 tRNA(Gln) + 22 tRNA(Glu) + 26 tRNA(Gly) + 12 tRNA(His) + 32 tRNA(Ile) + 41 tRNA(Leu) + 33 tRNA(Lys) + 6 tRNA(Met) + 10 tRNA(Phe) + 15 tRNA(Pro) + 51 tRNA(Ser) + 34 tRNA(Thr) + 7 tRNA(Trp) + 14 tRNA(Tyr) + 33 tRNA(Val) + YOR272W_peptide in the cytoplasm. r_YOR272W_peptide_translation, no gene assigned.
- 1206 H2O + 603 ATP + 603 GTP + 6 Ala-tRNA(Ala) + 24 Arg-tRNA(Arg) + 14 Asn-tRNA(Asn) + 27 Asp-tRNA(Asp) + 14 Gln-tRNA(Gln) + 40 Glu-tRNA(Glu) + 8 Gly-tRNA(Gly) + 7 His-tRNA(His) + 12 Ile-tRNA(Ile) + 21 Leu-tRNA(Leu) + 46 Lys-tRNA(Lys) + 9 Met-tRNA(Met) + 13 Phe-tRNA(Phe) + 8 Pro-tRNA(Pro) + 24 Ser-tRNA(Ser) + 9 Thr-tRNA(Thr) + Trp-tRNA(Trp) + 8 Tyr-tRNA(Tyr) + 10 Val-tRNA(Val) -> 1206 H+ + 1206 phosphate + 603 ADP + 603 GDP + 6 tRNA(Ala) + 24 tRNA(Arg) + 14 tRNA(Asn) + 27 tRNA(Asp) + 14 tRNA(Gln) + 40 tRNA(Glu) + 8 tRNA(Gly) + 7 tRNA(His) + 12 tRNA(Ile) + 21 tRNA(Leu) + 46 tRNA(Lys) + 9 tRNA(Met) + 13 tRNA(Phe) + 8 tRNA(Pro) + 24 tRNA(Ser) + 9 tRNA(Thr) + tRNA(Trp) + 8 tRNA(Tyr) + 10 tRNA(Val) + YOR287C_peptide in the cytoplasm. r_YOR287C_peptide_translation, no gene assigned.
- 426 H2O + 213 ATP + 213 GTP + 3 Ala-tRNA(Ala) + 6 Arg-tRNA(Arg) + 5 Asn-tRNA(Asn) + 3 Asp-tRNA(Asp) + 9 Gln-tRNA(Gln) + 10 Glu-tRNA(Glu) + 4 Gly-tRNA(Gly) + 3 His-tRNA(His) + 5 Ile-tRNA(Ile) + 9 Leu-tRNA(Leu) + 9 Lys-tRNA(Lys) + 3 Met-tRNA(Met) + 3 Phe-tRNA(Phe) + 5 Pro-tRNA(Pro) + 3 Ser-tRNA(Ser) + 7 Thr-tRNA(Thr) + Trp-tRNA(Trp) + 11 Tyr-tRNA(Tyr) + 7 Val-tRNA(Val) -> 426 H+ + 426 phosphate + 213 ADP + 213 GDP + 3 tRNA(Ala) + 6 tRNA(Arg) + 5 tRNA(Asn) + 3 tRNA(Asp) + 9 tRNA(Gln) + 10 tRNA(Glu) + 4 tRNA(Gly) + 3 tRNA(His) + 5 tRNA(Ile) + 9 tRNA(Leu) + 9 tRNA(Lys) + 3 tRNA(Met) + 3 tRNA(Phe) + 5 tRNA(Pro) + 3 tRNA(Ser) + 7 tRNA(Thr) + tRNA(Trp) + 11 tRNA(Tyr) + 7 tRNA(Val) + YOR293W_peptide in the cytoplasm. r_YOR293W_peptide_translation, no gene assigned.
- 818 H2O + 409 ATP + 409 GTP + 13 Ala-tRNA(Ala) + 11 Arg-tRNA(Arg) + 13 Asn-tRNA(Asn) + 16 Asp-tRNA(Asp) + 7 Gln-tRNA(Gln) + 14 Glu-tRNA(Glu) + 11 Gly-tRNA(Gly) + 6 Ile-tRNA(Ile) + 22 Leu-tRNA(Leu) + 27 Lys-tRNA(Lys) + 7 Met-tRNA(Met) + 2 Phe-tRNA(Phe) + 12 Pro-tRNA(Pro) + 10 Ser-tRNA(Ser) + 12 Thr-tRNA(Thr) + 4 Trp-tRNA(Trp) + 4 Tyr-tRNA(Tyr) + 13 Val-tRNA(Val) -> 818 H+ + 818 phosphate + 409 ADP + 409 GDP + 13 tRNA(Ala) + 11 tRNA(Arg) + 13 tRNA(Asn) + 16 tRNA(Asp) + 7 tRNA(Gln) + 14 tRNA(Glu) + 11 tRNA(Gly) + 6 tRNA(Ile) + 22 tRNA(Leu) + 27 tRNA(Lys) + 7 tRNA(Met) + 2 tRNA(Phe) + 12 tRNA(Pro) + 10 tRNA(Ser) + 12 tRNA(Thr) + 4 tRNA(Trp) + 4 tRNA(Tyr) + 13 tRNA(Val) + YOR294W_peptide in the cytoplasm. r_YOR294W_peptide_translation, no gene assigned.
- 2050 H2O + 1025 ATP + 1025 GTP + 58 Ala-tRNA(Ala) + 21 Arg-tRNA(Arg) + 16 Asn-tRNA(Asn) + 37 Asp-tRNA(Asp) + Cys-tRNA(Cys) + 10 Gln-tRNA(Gln) + 52 Glu-tRNA(Glu) + 20 Gly-tRNA(Gly) + 6 His-tRNA(His) + 30 Ile-tRNA(Ile) + 53 Leu-tRNA(Leu) + 77 Lys-tRNA(Lys) + 10 Met-tRNA(Met) + 8 Phe-tRNA(Phe) + 8 Pro-tRNA(Pro) + 44 Ser-tRNA(Ser) + 22 Thr-tRNA(Thr) + 2 Trp-tRNA(Trp) + 14 Tyr-tRNA(Tyr) + 23 Val-tRNA(Val) -> 2050 H+ + 2050 phosphate + 1025 ADP + 1025 GDP + 58 tRNA(Ala) + 21 tRNA(Arg) + 16 tRNA(Asn) + 37 tRNA(Asp) + tRNA(Cys) + 10 tRNA(Gln) + 52 tRNA(Glu) + 20 tRNA(Gly) + 6 tRNA(His) + 30 tRNA(Ile) + 53 tRNA(Leu) + 77 tRNA(Lys) + 10 tRNA(Met) + 8 tRNA(Phe) + 8 tRNA(Pro) + 44 tRNA(Ser) + 22 tRNA(Thr) + 2 tRNA(Trp) + 14 tRNA(Tyr) + 23 tRNA(Val) + YOR310C_peptide in the cytoplasm. r_YOR310C_peptide_translation, no gene assigned.
- 694 H2O + 347 ATP + 347 GTP + 12 Ala-tRNA(Ala) + 16 Arg-tRNA(Arg) + 5 Asn-tRNA(Asn) + 5 Asp-tRNA(Asp) + 7 Gln-tRNA(Gln) + 10 Glu-tRNA(Glu) + 4 Gly-tRNA(Gly) + 7 His-tRNA(His) + 10 Ile-tRNA(Ile) + 9 Leu-tRNA(Leu) + 19 Lys-tRNA(Lys) + 5 Met-tRNA(Met) + 10 Phe-tRNA(Phe) + 7 Pro-tRNA(Pro) + 12 Ser-tRNA(Ser) + 9 Thr-tRNA(Thr) + 2 Trp-tRNA(Trp) + 9 Tyr-tRNA(Tyr) + 15 Val-tRNA(Val) -> 694 H+ + 694 phosphate + 347 ADP + 347 GDP + 12 tRNA(Ala) + 16 tRNA(Arg) + 5 tRNA(Asn) + 5 tRNA(Asp) + 7 tRNA(Gln) + 10 tRNA(Glu) + 4 tRNA(Gly) + 7 tRNA(His) + 10 tRNA(Ile) + 9 tRNA(Leu) + 19 tRNA(Lys) + 5 tRNA(Met) + 10 tRNA(Phe) + 7 tRNA(Pro) + 12 tRNA(Ser) + 9 tRNA(Thr) + 2 tRNA(Trp) + 9 tRNA(Tyr) + 15 tRNA(Val) + YOR312C_peptide in the cytoplasm. r_YOR312C_peptide_translation, no gene assigned.
- 1158 H2O + 579 ATP + 579 GTP + 24 Ala-tRNA(Ala) + 9 Arg-tRNA(Arg) + 15 Asn-tRNA(Asn) + 23 Asp-tRNA(Asp) + 3 Cys-tRNA(Cys) + 10 Gln-tRNA(Gln) + 22 Glu-tRNA(Glu) + 25 Gly-tRNA(Gly) + 9 His-tRNA(His) + 16 Ile-tRNA(Ile) + 21 Leu-tRNA(Leu) + 21 Lys-tRNA(Lys) + 4 Met-tRNA(Met) + 10 Phe-tRNA(Phe) + 10 Pro-tRNA(Pro) + 20 Ser-tRNA(Ser) + 13 Thr-tRNA(Thr) + 2 Trp-tRNA(Trp) + 10 Tyr-tRNA(Tyr) + 22 Val-tRNA(Val) -> 1158 H+ + 1158 phosphate + 579 ADP + 579 GDP + 24 tRNA(Ala) + 9 tRNA(Arg) + 15 tRNA(Asn) + 23 tRNA(Asp) + 3 tRNA(Cys) + 10 tRNA(Gln) + 22 tRNA(Glu) + 25 tRNA(Gly) + 9 tRNA(His) + 16 tRNA(Ile) + 21 tRNA(Leu) + 21 tRNA(Lys) + 4 tRNA(Met) + 10 tRNA(Phe) + 10 tRNA(Pro) + 20 tRNA(Ser) + 13 tRNA(Thr) + 2 tRNA(Trp) + 10 tRNA(Tyr) + 22 tRNA(Val) + YOR362C_peptide in the cytoplasm. r_YOR362C_peptide_translation, no gene assigned.
- 578 H2O + 289 ATP + 289 GTP + 14 Ala-tRNA(Ala) + 6 Arg-tRNA(Arg) + 5 Asn-tRNA(Asn) + 7 Asp-tRNA(Asp) + 5 Gln-tRNA(Gln) + 18 Glu-tRNA(Glu) + 10 Gly-tRNA(Gly) + 2 His-tRNA(His) + 6 Ile-tRNA(Ile) + 15 Leu-tRNA(Leu) + 9 Lys-tRNA(Lys) + 4 Met-tRNA(Met) + Phe-tRNA(Phe) + 2 Pro-tRNA(Pro) + 7 Ser-tRNA(Ser) + 8 Thr-tRNA(Thr) + 2 Trp-tRNA(Trp) + 23 Val-tRNA(Val) -> 578 H+ + 578 phosphate + 289 ADP + 289 GDP + 14 tRNA(Ala) + 6 tRNA(Arg) + 5 tRNA(Asn) + 7 tRNA(Asp) + 5 tRNA(Gln) + 18 tRNA(Glu) + 10 tRNA(Gly) + 2 tRNA(His) + 6 tRNA(Ile) + 15 tRNA(Leu) + 9 tRNA(Lys) + 4 tRNA(Met) + tRNA(Phe) + 2 tRNA(Pro) + 7 tRNA(Ser) + 8 tRNA(Thr) + 2 tRNA(Trp) + 23 tRNA(Val) + YOR369C_peptide in the cytoplasm. r_YOR369C_peptide_translation, no gene assigned.
- 4918 H2O + 2459 ATP + 2459 GTP + 87 Ala-tRNA(Ala) + 55 Arg-tRNA(Arg) + 67 Asn-tRNA(Asn) + 70 Asp-tRNA(Asp) + 15 Cys-tRNA(Cys) + 43 Gln-tRNA(Gln) + 84 Glu-tRNA(Glu) + 47 Gly-tRNA(Gly) + 19 His-tRNA(His) + 88 Ile-tRNA(Ile) + 134 Leu-tRNA(Leu) + 95 Lys-tRNA(Lys) + 25 Met-tRNA(Met) + 52 Phe-tRNA(Phe) + 46 Pro-tRNA(Pro) + 117 Ser-tRNA(Ser) + 69 Thr-tRNA(Thr) + 7 Trp-tRNA(Trp) + 31 Tyr-tRNA(Tyr) + 78 Val-tRNA(Val) -> 4918 H+ + 4918 phosphate + 2459 ADP + 2459 GDP + 87 tRNA(Ala) + 55 tRNA(Arg) + 67 tRNA(Asn) + 70 tRNA(Asp) + 15 tRNA(Cys) + 43 tRNA(Gln) + 84 tRNA(Glu) + 47 tRNA(Gly) + 19 tRNA(His) + 88 tRNA(Ile) + 134 tRNA(Leu) + 95 tRNA(Lys) + 25 tRNA(Met) + 52 tRNA(Phe) + 46 tRNA(Pro) + 117 tRNA(Ser) + 69 tRNA(Thr) + 7 tRNA(Trp) + 31 tRNA(Tyr) + 78 tRNA(Val) + YPL012W_peptide in the cytoplasm. r_YPL012W_peptide_translation, no gene assigned.
- 2746 H2O + 1373 ATP + 1373 GTP + 50 Ala-tRNA(Ala) + 50 Arg-tRNA(Arg) + 39 Asn-tRNA(Asn) + 57 Asp-tRNA(Asp) + 6 Cys-tRNA(Cys) + 16 Gln-tRNA(Gln) + 65 Glu-tRNA(Glu) + 38 Gly-tRNA(Gly) + 9 His-tRNA(His) + 28 Ile-tRNA(Ile) + 41 Leu-tRNA(Leu) + 88 Lys-tRNA(Lys) + 17 Met-tRNA(Met) + 24 Phe-tRNA(Phe) + 24 Pro-tRNA(Pro) + 38 Ser-tRNA(Ser) + 33 Thr-tRNA(Thr) + 3 Trp-tRNA(Trp) + 12 Tyr-tRNA(Tyr) + 48 Val-tRNA(Val) -> 2746 H+ + 2746 phosphate + 1373 ADP + 1373 GDP + 50 tRNA(Ala) + 50 tRNA(Arg) + 39 tRNA(Asn) + 57 tRNA(Asp) + 6 tRNA(Cys) + 16 tRNA(Gln) + 65 tRNA(Glu) + 38 tRNA(Gly) + 9 tRNA(His) + 28 tRNA(Ile) + 41 tRNA(Leu) + 88 tRNA(Lys) + 17 tRNA(Met) + 24 tRNA(Phe) + 24 tRNA(Pro) + 38 tRNA(Ser) + 33 tRNA(Thr) + 3 tRNA(Trp) + 12 tRNA(Tyr) + 48 tRNA(Val) + YPL043W_peptide in the cytoplasm. r_YPL043W_peptide_translation, no gene assigned.
- 646 H2O + 323 ATP + 323 GTP + 11 Ala-tRNA(Ala) + 14 Arg-tRNA(Arg) + 7 Asn-tRNA(Asn) + 3 Asp-tRNA(Asp) + Cys-tRNA(Cys) + 9 Gln-tRNA(Gln) + 8 Glu-tRNA(Glu) + 12 Gly-tRNA(Gly) + 6 His-tRNA(His) + 9 Ile-tRNA(Ile) + 7 Leu-tRNA(Leu) + 17 Lys-tRNA(Lys) + 6 Met-tRNA(Met) + 5 Phe-tRNA(Phe) + 6 Pro-tRNA(Pro) + 9 Ser-tRNA(Ser) + 7 Thr-tRNA(Thr) + 8 Tyr-tRNA(Tyr) + 16 Val-tRNA(Val) -> 646 H+ + 646 phosphate + 323 ADP + 323 GDP + 11 tRNA(Ala) + 14 tRNA(Arg) + 7 tRNA(Asn) + 3 tRNA(Asp) + tRNA(Cys) + 9 tRNA(Gln) + 8 tRNA(Glu) + 12 tRNA(Gly) + 6 tRNA(His) + 9 tRNA(Ile) + 7 tRNA(Leu) + 17 tRNA(Lys) + 6 tRNA(Met) + 5 tRNA(Phe) + 6 tRNA(Pro) + 9 tRNA(Ser) + 7 tRNA(Thr) + 8 tRNA(Tyr) + 16 tRNA(Val) + YPL079W_peptide in the cytoplasm. r_YPL079W_peptide_translation, no gene assigned.
- 794 H2O + 397 ATP + 397 GTP + 21 Ala-tRNA(Ala) + 23 Arg-tRNA(Arg) + 4 Asn-tRNA(Asn) + 12 Asp-tRNA(Asp) + 5 Gln-tRNA(Gln) + 16 Glu-tRNA(Glu) + 10 Gly-tRNA(Gly) + 4 His-tRNA(His) + 9 Ile-tRNA(Ile) + 20 Leu-tRNA(Leu) + 18 Lys-tRNA(Lys) + 3 Met-tRNA(Met) + 7 Phe-tRNA(Phe) + 9 Pro-tRNA(Pro) + 12 Ser-tRNA(Ser) + 7 Thr-tRNA(Thr) + 6 Tyr-tRNA(Tyr) + 12 Val-tRNA(Val) -> 794 H+ + 794 phosphate + 397 ADP + 397 GDP + 21 tRNA(Ala) + 23 tRNA(Arg) + 4 tRNA(Asn) + 12 tRNA(Asp) + 5 tRNA(Gln) + 16 tRNA(Glu) + 10 tRNA(Gly) + 4 tRNA(His) + 9 tRNA(Ile) + 20 tRNA(Leu) + 18 tRNA(Lys) + 3 tRNA(Met) + 7 tRNA(Phe) + 9 tRNA(Pro) + 12 tRNA(Ser) + 7 tRNA(Thr) + 6 tRNA(Tyr) + 12 tRNA(Val) + YPL081W_peptide in the cytoplasm. r_YPL081W_peptide_translation, no gene assigned.
- 950 H2O + 475 ATP + 475 GTP + 18 Ala-tRNA(Ala) + 28 Arg-tRNA(Arg) + 7 Asn-tRNA(Asn) + 12 Asp-tRNA(Asp) + Cys-tRNA(Cys) + 12 Gln-tRNA(Gln) + 17 Glu-tRNA(Glu) + 17 Gly-tRNA(Gly) + 2 His-tRNA(His) + 12 Ile-tRNA(Ile) + 20 Leu-tRNA(Leu) + 28 Lys-tRNA(Lys) + 3 Met-tRNA(Met) + 9 Phe-tRNA(Phe) + 9 Pro-tRNA(Pro) + 9 Ser-tRNA(Ser) + 10 Thr-tRNA(Thr) + 5 Tyr-tRNA(Tyr) + 18 Val-tRNA(Val) -> 950 H+ + 950 phosphate + 475 ADP + 475 GDP + 18 tRNA(Ala) + 28 tRNA(Arg) + 7 tRNA(Asn) + 12 tRNA(Asp) + tRNA(Cys) + 12 tRNA(Gln) + 17 tRNA(Glu) + 17 tRNA(Gly) + 2 tRNA(His) + 12 tRNA(Ile) + 20 tRNA(Leu) + 28 tRNA(Lys) + 3 tRNA(Met) + 9 tRNA(Phe) + 9 tRNA(Pro) + 9 tRNA(Ser) + 10 tRNA(Thr) + 5 tRNA(Tyr) + 18 tRNA(Val) + YPL090C_peptide in the cytoplasm. r_YPL090C_peptide_translation, no gene assigned.
- 2594 H2O + 1297 ATP + 1297 GTP + 44 Ala-tRNA(Ala) + 50 Arg-tRNA(Arg) + 34 Asn-tRNA(Asn) + 47 Asp-tRNA(Asp) + 7 Cys-tRNA(Cys) + 25 Gln-tRNA(Gln) + 51 Glu-tRNA(Glu) + 30 Gly-tRNA(Gly) + 13 His-tRNA(His) + 38 Ile-tRNA(Ile) + 57 Leu-tRNA(Leu) + 58 Lys-tRNA(Lys) + 20 Met-tRNA(Met) + 25 Phe-tRNA(Phe) + 24 Pro-tRNA(Pro) + 37 Ser-tRNA(Ser) + 26 Thr-tRNA(Thr) + 3 Trp-tRNA(Trp) + 19 Tyr-tRNA(Tyr) + 40 Val-tRNA(Val) -> 2594 H+ + 2594 phosphate + 1297 ADP + 1297 GDP + 44 tRNA(Ala) + 50 tRNA(Arg) + 34 tRNA(Asn) + 47 tRNA(Asp) + 7 tRNA(Cys) + 25 tRNA(Gln) + 51 tRNA(Glu) + 30 tRNA(Gly) + 13 tRNA(His) + 38 tRNA(Ile) + 57 tRNA(Leu) + 58 tRNA(Lys) + 20 tRNA(Met) + 25 tRNA(Phe) + 24 tRNA(Pro) + 37 tRNA(Ser) + 26 tRNA(Thr) + 3 tRNA(Trp) + 19 tRNA(Tyr) + 40 tRNA(Val) + YPL093W_peptide in the cytoplasm. r_YPL093W_peptide_translation, no gene assigned.
- 3590 H2O + 1795 ATP + 1795 GTP + 27 Ala-tRNA(Ala) + 21 Arg-tRNA(Arg) + 85 Asn-tRNA(Asn) + 58 Asp-tRNA(Asp) + 6 Cys-tRNA(Cys) + 45 Gln-tRNA(Gln) + 38 Glu-tRNA(Glu) + 43 Gly-tRNA(Gly) + 24 His-tRNA(His) + 70 Ile-tRNA(Ile) + 95 Leu-tRNA(Leu) + 60 Lys-tRNA(Lys) + 15 Met-tRNA(Met) + 45 Phe-tRNA(Phe) + 23 Pro-tRNA(Pro) + 94 Ser-tRNA(Ser) + 59 Thr-tRNA(Thr) + 12 Trp-tRNA(Trp) + 24 Tyr-tRNA(Tyr) + 53 Val-tRNA(Val) -> 3590 H+ + 3590 phosphate + 1795 ADP + 1795 GDP + 27 tRNA(Ala) + 21 tRNA(Arg) + 85 tRNA(Asn) + 58 tRNA(Asp) + 6 tRNA(Cys) + 45 tRNA(Gln) + 38 tRNA(Glu) + 43 tRNA(Gly) + 24 tRNA(His) + 70 tRNA(Ile) + 95 tRNA(Leu) + 60 tRNA(Lys) + 15 tRNA(Met) + 45 tRNA(Phe) + 23 tRNA(Pro) + 94 tRNA(Ser) + 59 tRNA(Thr) + 12 tRNA(Trp) + 24 tRNA(Tyr) + 53 tRNA(Val) + YPL126W_peptide in the cytoplasm. r_YPL126W_peptide_translation, no gene assigned.
- 1194 H2O + 597 ATP + 597 GTP + 32 Ala-tRNA(Ala) + 22 Arg-tRNA(Arg) + 4 Asn-tRNA(Asn) + 19 Asp-tRNA(Asp) + Cys-tRNA(Cys) + 12 Gln-tRNA(Gln) + 27 Glu-tRNA(Glu) + 20 Gly-tRNA(Gly) + 6 His-tRNA(His) + 14 Ile-tRNA(Ile) + 23 Leu-tRNA(Leu) + 22 Lys-tRNA(Lys) + 3 Met-tRNA(Met) + 14 Phe-tRNA(Phe) + 10 Pro-tRNA(Pro) + 16 Ser-tRNA(Ser) + 21 Thr-tRNA(Thr) + 2 Trp-tRNA(Trp) + 17 Tyr-tRNA(Tyr) + 13 Val-tRNA(Val) -> 1194 H+ + 1194 phosphate + 597 ADP + 597 GDP + 32 tRNA(Ala) + 22 tRNA(Arg) + 4 tRNA(Asn) + 19 tRNA(Asp) + tRNA(Cys) + 12 tRNA(Gln) + 27 tRNA(Glu) + 20 tRNA(Gly) + 6 tRNA(His) + 14 tRNA(Ile) + 23 tRNA(Leu) + 22 tRNA(Lys) + 3 tRNA(Met) + 14 tRNA(Phe) + 10 tRNA(Pro) + 16 tRNA(Ser) + 21 tRNA(Thr) + 2 tRNA(Trp) + 17 tRNA(Tyr) + 13 tRNA(Val) + YPL131W_peptide in the cytoplasm. r_YPL131W_peptide_translation, no gene assigned.
- 434 H2O + 217 ATP + 217 GTP + 8 Ala-tRNA(Ala) + 11 Arg-tRNA(Arg) + 7 Asn-tRNA(Asn) + Asp-tRNA(Asp) + 3 Gln-tRNA(Gln) + 3 Glu-tRNA(Glu) + 8 Gly-tRNA(Gly) + 3 His-tRNA(His) + 6 Ile-tRNA(Ile) + 6 Leu-tRNA(Leu) + 9 Lys-tRNA(Lys) + 3 Met-tRNA(Met) + 4 Phe-tRNA(Phe) + 4 Pro-tRNA(Pro) + 9 Ser-tRNA(Ser) + 5 Thr-tRNA(Thr) + Trp-tRNA(Trp) + 6 Tyr-tRNA(Tyr) + 11 Val-tRNA(Val) -> 434 H+ + 434 phosphate + 217 ADP + 217 GDP + 8 tRNA(Ala) + 11 tRNA(Arg) + 7 tRNA(Asn) + tRNA(Asp) + 3 tRNA(Gln) + 3 tRNA(Glu) + 8 tRNA(Gly) + 3 tRNA(His) + 6 tRNA(Ile) + 6 tRNA(Leu) + 9 tRNA(Lys) + 3 tRNA(Met) + 4 tRNA(Phe) + 4 tRNA(Pro) + 9 tRNA(Ser) + 5 tRNA(Thr) + tRNA(Trp) + 6 tRNA(Tyr) + 11 tRNA(Val) + YPL143W_peptide in the cytoplasm. r_YPL143W_peptide_translation, no gene assigned.
- 1826 H2O + 913 ATP + 913 GTP + 18 Ala-tRNA(Ala) + 20 Arg-tRNA(Arg) + 27 Asn-tRNA(Asn) + 24 Asp-tRNA(Asp) + Cys-tRNA(Cys) + 15 Gln-tRNA(Gln) + 58 Glu-tRNA(Glu) + 17 Gly-tRNA(Gly) + 12 His-tRNA(His) + 27 Ile-tRNA(Ile) + 37 Leu-tRNA(Leu) + 80 Lys-tRNA(Lys) + 5 Met-tRNA(Met) + 4 Phe-tRNA(Phe) + 12 Pro-tRNA(Pro) + 40 Ser-tRNA(Ser) + 22 Thr-tRNA(Thr) + 5 Trp-tRNA(Trp) + 9 Tyr-tRNA(Tyr) + 23 Val-tRNA(Val) -> 1826 H+ + 1826 phosphate + 913 ADP + 913 GDP + 18 tRNA(Ala) + 20 tRNA(Arg) + 27 tRNA(Asn) + 24 tRNA(Asp) + tRNA(Cys) + 15 tRNA(Gln) + 58 tRNA(Glu) + 17 tRNA(Gly) + 12 tRNA(His) + 27 tRNA(Ile) + 37 tRNA(Leu) + 80 tRNA(Lys) + 5 tRNA(Met) + 4 tRNA(Phe) + 12 tRNA(Pro) + 40 tRNA(Ser) + 22 tRNA(Thr) + 5 tRNA(Trp) + 9 tRNA(Tyr) + 23 tRNA(Val) + YPL146C_peptide in the cytoplasm. r_YPL146C_peptide_translation, no gene assigned.
- 2402 H2O + 1201 ATP + 1201 GTP + 35 Ala-tRNA(Ala) + 22 Arg-tRNA(Arg) + 53 Asn-tRNA(Asn) + 21 Asp-tRNA(Asp) + Cys-tRNA(Cys) + 42 Gln-tRNA(Gln) + 28 Glu-tRNA(Glu) + 26 Gly-tRNA(Gly) + 8 His-tRNA(His) + 34 Ile-tRNA(Ile) + 58 Leu-tRNA(Leu) + 36 Lys-tRNA(Lys) + 22 Met-tRNA(Met) + 28 Phe-tRNA(Phe) + 33 Pro-tRNA(Pro) + 59 Ser-tRNA(Ser) + 35 Thr-tRNA(Thr) + 7 Trp-tRNA(Trp) + 16 Tyr-tRNA(Tyr) + 36 Val-tRNA(Val) -> 2402 H+ + 2402 phosphate + 1201 ADP + 1201 GDP + 35 tRNA(Ala) + 22 tRNA(Arg) + 53 tRNA(Asn) + 21 tRNA(Asp) + tRNA(Cys) + 42 tRNA(Gln) + 28 tRNA(Glu) + 26 tRNA(Gly) + 8 tRNA(His) + 34 tRNA(Ile) + 58 tRNA(Leu) + 36 tRNA(Lys) + 22 tRNA(Met) + 28 tRNA(Phe) + 33 tRNA(Pro) + 59 tRNA(Ser) + 35 tRNA(Thr) + 7 tRNA(Trp) + 16 tRNA(Tyr) + 36 tRNA(Val) + YPL169C_peptide in the cytoplasm. r_YPL169C_peptide_translation, no gene assigned.
- 982 H2O + 491 ATP + 491 GTP + 23 Ala-tRNA(Ala) + 15 Arg-tRNA(Arg) + 14 Asn-tRNA(Asn) + 4 Asp-tRNA(Asp) + 12 Gln-tRNA(Gln) + 16 Glu-tRNA(Glu) + 15 Gly-tRNA(Gly) + 4 His-tRNA(His) + 22 Ile-tRNA(Ile) + 20 Leu-tRNA(Leu) + 29 Lys-tRNA(Lys) + 3 Met-tRNA(Met) + 10 Phe-tRNA(Phe) + 11 Pro-tRNA(Pro) + 11 Ser-tRNA(Ser) + 11 Thr-tRNA(Thr) + 2 Trp-tRNA(Trp) + 10 Tyr-tRNA(Tyr) + 13 Val-tRNA(Val) -> 982 H+ + 982 phosphate + 491 ADP + 491 GDP + 23 tRNA(Ala) + 15 tRNA(Arg) + 14 tRNA(Asn) + 4 tRNA(Asp) + 12 tRNA(Gln) + 16 tRNA(Glu) + 15 tRNA(Gly) + 4 tRNA(His) + 22 tRNA(Ile) + 20 tRNA(Leu) + 29 tRNA(Lys) + 3 tRNA(Met) + 10 tRNA(Phe) + 11 tRNA(Pro) + 11 tRNA(Ser) + 11 tRNA(Thr) + 2 tRNA(Trp) + 10 tRNA(Tyr) + 13 tRNA(Val) + YPL198W_peptide in the cytoplasm. r_YPL198W_peptide_translation, no gene assigned.